2098.79 (emmamglass/PATHGENN): Pyrimidine metabolism
Organism: Metamycoplasma hominis
32 reactions and 14 genes.
The model file names no subsystems; reactions are grouped by the subsystem or pathway that their identifiers have in BiGG, VMH, KEGG or MetaCyc, so a group may be only a fragment of its pathway.
Identifiers like mche:BB28_13670 are KEGG genes, often of other species, which seem to stand in for this genome's matching genes.

reaction | equation | compartment | EC | gene rule | PMID
Thioredoxin Reductase (Nadph) | trdox + NADPH + H+ ⇌ trdrd + NADP | cytosol | 1.6.4.5, 1.8.1.9 | mche:BB28_13670 or mhom:MLBD4_02015 | -
P1,P4-Bis(5'-Uridyl)-Tetraphosphate Uridylohydrolase | UppppU + H2O → UTP + UMP + H+ | cytosol | 3.6.1.17 | mho:MHO_0930 | -
Rxnqt-4150 | H2O + UMP → Uridine + Phosphate | cytosol | 3.1.3.5 | uue:UUR10_0061 | -
Uridine:Phosphate Alpha-D-Ribosyltransferase | Phosphate + Uridine ⇌ Uracil + Ribose 1-phosphate | cytosol | 2.4.2.2, 2.4.2.3 | mho:MHO_3340 | -
deoxyuridine:orthophosphate 2-deoxy-D-ribosyltransferase | Phosphate + Deoxyuridine ⇌ Uracil + deoxyribose-1-phosphate | cytosol | 2.4.2.1, 2.4.2.23, 2.4.2.3 | mho:MHO_3340 or mho:MHO_3350 | -
UMP diphosphorylase | Uracil + PRPP → PPi + H+ + UMP | cytosol | 2.4.2.9 | mhom:MLBD4_01965 | -
Ump Kinase | ATP + H+ + UMP ⇌ UDP + ADP | cytosol | 2.7.4.14, 2.7.4.22, 2.7.4.4 | mhom:MLBD4_00945 or mho:MHO_4600 | -
Thymidine:Phosphate Deoxy-Alpha-D-Ribosyltransferase | Phosphate + Thymidine ⇌ deoxyribose-1-phosphate + Thymine | cytosol | 2.4.2.2, 2.4.2.4 | mho:MHO_3340 | -
Cytidine:orthophosphate alpha-D-ribosyltransferase | Cytosine + Ribose 1-phosphate → Phosphate + Cytidine | cytosol | 2.4.2.2 | mho:MHO_3340 | -
Cytidine Deaminase | H2O + H+ + Cytidine ⇌ NH3 + Uridine | cytosol | 3.5.4.5 | mhom:MLBD4_01520 | -
5'-Nucleotidase (Dcmp) | dCMP + H2O → Deoxycytidine + Phosphate | cytosol | 3.1.3.-, 3.1.3.5 | uue:UUR10_0061 | -
Deoxycytidine aminohydrolase | H2O + H+ + Deoxycytidine ⇌ NH3 + Deoxyuridine | cytosol | 3.5.4.14, 3.5.4.5 | mhom:MLBD4_01520 | -
ATP:deoxyuridine 5'-phosphotransferase | Deoxyuridine + ATP ⇌ ADP + H+ + dUMP | cytosol | 2.7.1.21 | mho:MHO_0550 | -
ATP:dUMP phosphotransferase | dUMP + ATP + H+ ⇌ dUDP + ADP | cytosol | 2.7.4.4, 2.7.4.9 | mho:MHO_0980 | -
5'-Nucleotidase (Dump) | H2O + dUMP → Phosphate + Deoxyuridine | cytosol | 3.1.3.5 | uue:UUR10_0061 | -
Dcmp Aminohydrolase | H2O + H+ + dCMP ⇌ NH3 + dUMP | cytosol | 3.5.4.12 | mhom:MLBD4_00830 | -
5,10-Methylenetetrahydrofolate,Nadph:Dump C-Methyltransferase | 5-10-Methylenetetrahydrofolate + dUMP + FADH2 → FAD + Tetrahydrofolate + dTMP | cytosol | 2.1.1.148 | - | -
Thymidylate Kinase | dTMP + ATP + H+ ⇌ dTDP + ADP | cytosol | 2.7.4.12, 2.7.4.13, 2.7.4.9 | mho:MHO_0980 | -
Atp:Dtdp Phosphotransferase | ATP + dTDP → TTP + ADP | cytosol | 2.7.4.6 | - | -
ATP:thymidine 5'-phosphotransferase | Thymidine + ATP ⇌ dTMP + ADP + H+ | cytosol | 2.7.1.21 | mho:MHO_0550 | -
5'-nucleotidase (dTMP) | H2O + dTMP → Phosphate + Thymidine | cytosol | 3.1.3.35, 3.1.3.5 | uue:UUR10_0061 | -
2',3'-Cyclic UMP 3'-nucleotidohydrolase | 2',3'-Cyclic UMP + H2O ⇌ 3'-UMP + H+ | cytosol | 3.1.4.16 | uue:UUR10_0061 | -
3'-nucleotidase (3'-UMP) | H2O + 3'-UMP → Phosphate + Uridine | cytosol | 3.1.3.6 | uue:UUR10_0061 | -
Cytidine-5'-Monophosphate Phosphohydrolase | CMP + H2O → Cytidine + Phosphate | cytosol | 3.1.3.5, 3.1.3.91 | uue:UUR10_0061 | -
2',3'-Cyclic CMP 3'-nucleotidohydrolase | 2',3'-Cyclic CMP + H2O ⇌ 3'-CMP + H+ | cytosol | 3.1.4.16 | uue:UUR10_0061 | -
3'-nucleotidase (3'-cMP) | H2O + 3'-CMP → Phosphate + Cytidine | cytosol | 3.1.3.6 | uue:UUR10_0061 | -
Cytidylate Kinase | ATP + CMP + H+ ⇌ CDP + ADP | cytosol | 2.7.4.14, 2.7.4.25 | mhom:MLBD4_00945 | -
Atp:Cdp Phosphotransferase | ATP + CDP → ADP + CTP | cytosol | 2.7.4.6 | - | -
Cytidylate Kinase | ATP + H+ + dCMP ⇌ dCDP + ADP | cytosol | 2.7.4.14, 2.7.4.25 | mhom:MLBD4_00945 | -
Atp:Dcdp Phosphotransferase | ATP + dCDP → dCTP + ADP | cytosol | 2.7.4.6 | - | -
CARBPSYN-RXN | H2CO3 + H2O + 2 ATP + L-Glutamine → 2 ADP + Phosphate + L-Glutamate + 2 H+ + Carbamoylphosphate | cytosol | 6.3.5.5 | haxi:HAALTHF_04080n | -
Atp:Udp Phosphotransferase | ATP + UDP → UTP + ADP | cytosol | 2.7.4.6 | - | -